One subsystem of ReconX (opencobra/cobratoolbox), a genome-scale metabolic model of an organism or community that the file does not name: 23 reactions and 7 genes.

- S-adenosyl-L-methionine + Phosphatidyl-N-methylethanolamine → H+ + S-adenosyl-L-homocysteine + Phosphatidyl-N-dimethylethanolamine in the cytosol. RE0066 (EC 2.1.1.17), encoded by '10400'.
- S-adenosyl-L-methionine + Phosphatidyl-N-dimethylethanolamine → H+ + S-adenosyl-L-homocysteine + Phosphatidylcholine in the cytosol. RE3511 (EC 2.1.1.17), encoded by '10400'.
- S-adenosyl-L-methionine + Phosphatidyl-N-methylethanolamine → S-adenosyl-L-homocysteine + H+ + Phosphatidyl-N-dimethylethanolamine in the endoplasmic reticulum. RE0066_EndoplasmicReticulum (EC 2.1.1.17), encoded by '10400'.
- S-adenosyl-L-methionine + Phosphatidyl-N-methylethanolamine → H+ + S-adenosyl-L-homocysteine + Phosphatidyl-N-dimethylethanolamine in the mitochondrion. RE0066_Mitochondria (EC 2.1.1.17), encoded by '10400'.
- H+ + NADPH + Acylglycerone phosphate ⇌ NADP+ + 1-Acyl-sn-glycerol 3-phosphate in the cytosol. RE2911_Cytosol (EC 1.1.1.2), encoded by '10327'.
- H2O + H+ + phosphatidic acid ⇌ Carboxylate group + 1-Acyl-sn-glycerol 3-phosphate in the cytosol. RE3068_Cytosol, encoded by ''.
- H2O + diglyceride ⇌ H+ + Carboxylate group + Acylglycerol in the cytosol. RE2965_Cytosol (EC 3.1.1.3), encoded by '1056;3988;3989;3990;5406;5407;5408;8513;9388;80339'.
- H2O + H+ + phosphatidic acid ⇌ Carboxylate group + 2-Acyl-sn-glycerol 3-phosphate in the cytosol. RE3067 (EC 3.1.1.32), encoded by ''.
- H2O + 1,2-Diacyl-sn-glycerol ⇌ H+ + Carboxylate group + Acylglycerol in the extracellular space. RE2965_Extracellular (EC 3.1.1.3), encoded by '1056;3988;3989;3990;5406;5407;5408;8513;9388;80339'.
- H2O + 1,2-Diacyl-sn-glycerol ⇌ H+ + Carboxylate group + Acylglycerol in the lysosome. RE2965_Lysosome (EC 3.1.1.3), encoded by '1056;3988;3989;3990;5406;5407;5408;8513;9388;80339'.
- H+ + NADPH + O-Alkylglycerone phosphate ⇌ NADP+ + 1-Alkyl-sn-glycero-3-phosphate in the cytosol. RE2977_Cytosol (EC 1.1.1.2), encoded by '10327'.
- Acetyl-CoA + 1-Alkyl-sn-glycero-3-phosphate ⇌ CoA + 1-Alkyl-2-acetyl-sn-glycero-3-phosphate in the cytosol. RE3039, encoded by ''.
- H2O + 1-Alkyl-2-acetyl-sn-glycero-3-phosphate ⇌ 2 H+ + phosphate + 1-Alkyl-2-acetyl-sn-glycerol in the cytosol. RE3045 (EC 3.1.3.59), encoded by ''.
- H2O + 1-alkyl 2-lysoglycerol 3-phosphocholine ⇌ choline + 1-Alkyl-sn-glycero-3-phosphate in the cytosol. RE3378_Cytosol, encoded by ''.
- H+ + H2O + phosphatidic acid ⇌ Carboxylate group + 1-Acyl-sn-glycerol 3-phosphate in the mitochondrion. RE3068_Mitochondria, encoded by ''.
- 1,2-Diacyl-sn-glycerol + CDPethanolamine ⇌ 2 H+ + CMP + phosphatidylethanolamine in the extracellular space. RE3267_Extracellular (EC 2.7.8.2), encoded by '56994'.
- CDPethanolamine + 1,2-Diacyl-sn-glycerol ⇌ 2 H+ + CMP + phosphatidylethanolamine in the Golgi apparatus. RE3267_GolgiApparatus (EC 2.7.8.2), encoded by '56994'.
- CDPethanolamine + 1,2-Diacyl-sn-glycerol ⇌ 2 H+ + CMP + phosphatidylethanolamine in the nucleus. RE3267_Nucleus (EC 2.7.8.2), encoded by '56994'.
- H2O + H+ + phosphatidic acid ⇌ Carboxylate group + 1-Acyl-sn-glycerol 3-phosphate in the endoplasmic reticulum. RE3068_EndoplasmicReticulum, encoded by ''.
- Phosphatidylcholine + L-serine ⇌ choline + phosphatidylserine in the endoplasmic reticulum. RE3299_EndoplasmicReticulum (EC 2.7.8.-), encoded by '60496'.
- H2O + phosphatidylserine ⇌ H+ + phosphatidic acid + L-serine in the endoplasmic reticulum. RE3301_EndoplasmicReticulum (EC 3.1.4.4), encoded by '5337;5338'.
- Phosphatidylcholine + L-serine ⇌ choline + phosphatidylserine in the Golgi apparatus. RE3299_GolgiApparatus (EC 2.7.8.-), encoded by '60496'.
- H2O + phosphatidylserine ⇌ H+ + phosphatidic acid + L-serine in the Golgi apparatus. RE3301_GolgiApparatus (EC 3.1.4.4), encoded by '5337;5338'.

Genes: '10400', '10327', '1056;3988;3989;3990;5406;5407;5408;8513;9388;80339', '', '56994', '60496', '5337;5338'

Subsystem: Glycerophospholipid metabolism